A KEGG organism pathway
Organism: Streptococcus suis 05ZYH33 (serotype 2) (Prokaryotes > Bacteria > Bacilli > Streptococcus)
Derived from the reference map by orthology, which does not show that the pathway is active here.

## Reaction sequence 1
Step 1: Ascorbate => L-Ascorbate 6-phosphate. Protein N(pi)-phospho-L-histidine + Ascorbate <=> Protein histidine + L-Ascorbate 6-phosphate (R07671, EC 2.7.1.194). Catalysed by ascorbate PTS system EIIA or EIIAB component: SSU05_2061; ascorbate PTS system EIIB component: SSU05_0188, SSU05_2062; ascorbate PTS system EIIC component: SSU05_0189, SSU05_2063.
Step 2: L-Ascorbate 6-phosphate => 3-Dehydro-L-gulonate 6-phosphate. L-Ascorbate 6-phosphate + H2O <=> 3-Dehydro-L-gulonate 6-phosphate (R07677, EC 3.1.1.-). Catalysed by L-ascorbate 6-phosphate lactonase: SSU05_2055.
Step 3: 3-Dehydro-L-gulonate 6-phosphate => L-Xylulose 5-phosphate. 3-Dehydro-L-gulonate 6-phosphate + H+ <=> L-Xylulose 5-phosphate + CO2 (R07125, EC 4.1.1.85). Catalysed by 3-dehydro-L-gulonate-6-phosphate decarboxylase: SSU05_2060.
Step 4: L-Xylulose 5-phosphate => L-Ribulose 5-phosphate. L-Ribulose 5-phosphate <=> L-Xylulose 5-phosphate (R03244, EC 5.1.3.22). Catalysed by L-ribulose-5-phosphate 3-epimerase: SSU05_2059.
Step 5: L-Ribulose 5-phosphate <=> D-Xylulose 5-phosphate (R05850, EC 5.1.3.4). Catalysed by L-ribulose-5-phosphate 4-epimerase: SSU05_2058.

## Further reactions
beta-D-Glucuronoside => D-Glucuronate. H2O + beta-D-Glucuronoside <=> D-Glucuronate + Alcohol (R01478, EC 3.2.1.31). Catalysed by beta-glucuronidase: SSU05_1163.

## Compounds on the reference map, across all species
Pyruvate; 2-Oxoglutarate; UDP-glucose; Ascorbate; GDP-mannose; myo-Inositol; UDP-glucuronate; D-Glucuronate; D-Arabinose; D-Xylulose 5-phosphate; L-Arabinose; D-Galacturonate; 2,5-Dioxopentanoate; L-Arabinonate; D-Tagaturonate; UDP-D-galacturonate; 3-Dehydro-L-gulonate; D-Arabinono-1,4-lactone; 5-Dehydro-4-deoxy-D-glucarate; 2-Dehydro-3-deoxy-L-arabinonate; L-Gulonate; D-Glucarate; D-Arabinonate; D-Galactarate; L-Gulono-1,4-lactone; Monodehydroascorbate; L-Ribulose 5-phosphate; L-Arabinono-1,4-lactone; L-Galactono-1,4-lactone; 2-Hydroxy-3-oxopropanoate; Threonate; L-Galactose; GDP-L-galactose; D-Glucuronolactone; beta-D-Glucuronoside; 3-Dehydro-L-threonate; L-xylo-Hexulonolactone; L-Xylulose 5-phosphate; 2-Dehydro-3-deoxy-D-xylonate; 2-Dehydro-3-deoxy-D-glucarate; 1-Phospho-alpha-D-galacturonate; (4R,5S)-4,5,6-Trihydroxy-2,3-dioxohexanoate; D-Glucuronate 1-phosphate; L-Xylonate; L-Lyxonate; Dehydroascorbate; Dehydro-D-arabinono-1,4-lactone; 3-Dehydro-L-gulonate 6-phosphate; L-Gulose; L-Gulose 1-phosphate; GDP-L-gulose; beta-L-Galactose 1-phosphate; L-Galactonate; L-Ascorbate 6-phosphate; D-Galactaro-1,5-lactone; D-Galactaro-1,4-lactone; L-Galactono-1,5-lactone

The pathway described above: Ascorbate and aldarate metabolism - Streptococcus suis 05ZYH33 (serotype 2)
KEGG pathway ssu00053
Class: Metabolism > Carbohydrate metabolism

## Modules complete in this genome
Ascorbate degradation, ascorbate => D-xylulose-5P (M00550)

## Related pathways
Citrate cycle (TCA cycle); Pentose and glucuronate interconversions; Fructose and mannose metabolism; Amino sugar and nucleotide sugar metabolism; Glyoxylate and dicarboxylate metabolism
